One subsystem of iCN652 (dxg-9527/mqc), a genome-scale metabolic model of Acinetobacter baumannii AYE: 6 reactions and 8 genes.
The model file names no subsystems; reactions are grouped by the subsystem or pathway that their identifiers have in BiGG, VMH, KEGG or MetaCyc, so a group may be only a fragment of its pathway.

- Dihydroneopterin <=> 2 Amino 4 hydroxy 6 hydroxymethyl 7 8 dihydropteridine C7H9N5O2 + Glycolaldehyde in the cytosol. Dihydroneopterin aldolase, encoded by ABAYE1417.
- 2 Amino 4 hydroxy 6 hydroxymethyl 7 8 dihydropteridine C7H9N5O2 + 4-Aminobenzoate => Dihydropteroate + H2O in the cytosol. Dihydropteroate synthase, encoded by ABAYE0807 or ABAYE3568 or ABAYE3612 or ABAYE3616.
- Folate + H+ + NADH => 7,8-Dihydrofolate + NAD+ in the cytosol. Dihydrofolate:NAD+ oxidoreductase (EC 1.5.1.3), encoded by ABAYE3315 or ABAYE3614 or ABAYE3644.
- Folate + 2 H+ + 2 NADH => 2 NAD+ + 5,6,7,8-Tetrahydrofolate in the cytosol. 5,6,7,8-Tetrahydrofolate:NAD+ oxidoreductase (EC 1.5.1.3), encoded by ABAYE3315 or ABAYE3614 or ABAYE3644.
- Folate + 2 H+ + 2 NADPH => 2 NADP+ + 5,6,7,8-Tetrahydrofolate in the cytosol. 5,6,7,8-Tetrahydrofolate:NADP+ oxidoreductase (EC 1.5.1.3), encoded by ABAYE3315 or ABAYE3614 or ABAYE3644.
- 2 Amino 4 hydroxy 6 hydroxymethyl 7 8 dihydropteridine diphosphate C7H8N5O8P2 + 4-Aminobenzoate => Dihydropteroate in the cytosol. DHPSSS, encoded by ABAYE0807 or ABAYE3568 or ABAYE3612 or ABAYE3616.

Genes: ABAYE1417, ABAYE0807, ABAYE3568, ABAYE3612, ABAYE3616, ABAYE3315, ABAYE3614, ABAYE3644

Subsystem: Folate biosynthesis